Transport in an organism or community that the file does not name (part 14 of 103)
Subsystem of pcSecKmarx (edkerk/pcSecYeastSpecies), a genome-scale metabolic model of an organism or community that the file does not name. It holds 21455 reactions and 269 genes.
The model file names no subsystems; reactions are grouped by the subsystem or pathway that their identifiers have in BiGG, VMH, KEGG or MetaCyc, so a group may be only a fragment of its pathway.

reaction | equation | compartment | EC | gene rule | PMID
KLMA_30357_M9_ERNG_FL_NG_Htm1p_Pdi1P complex ER demanosylation | H2O[endoplasmic reticulum] + KLMA_30357_M9_misf_G2 [endoplasmic reticulum] → D-mannose [endoplasmic reticulum] + KLMA_30357_M9_misf_G3 [endoplasmic reticulum] | several | - | - | -
KLMA 30357 M9 cycle accumulation sec acc kar2p complex | 90 H2O[endoplasmic reticulum] + 90 ATP [endoplasmic reticulum] + KLMA_30357_M9_misf2 [endoplasmic reticulum] → 90 H+[endoplasmic reticulum] + 90 phosphate [endoplasmic reticulum] + 90 ADP [endoplasmic reticulum] + KLMA_30357_M9_misfolding_acc [endoplasmic reticulum] | several | - | - | -
KLMA_30378_OG_M1_ERNG_FLI_NG_Cwh41p_complex ER Glycan trimming I | 2 H2O[endoplasmic reticulum] + KLMA_30378_OG_M1_G3M9 [endoplasmic reticulum] → 2 D-glucose[endoplasmic reticulum] + KLMA_30378_OG_M1_G2M9 [endoplasmic reticulum] | several | - | - | -
KLMA_30378_OG_M1_ERNG_FLII_NG_Rot2p_complex ER Glycan trimming II | 2 H2O[endoplasmic reticulum] + KLMA_30378_OG_M1_G2M9 [endoplasmic reticulum] → 2 D-glucose[endoplasmic reticulum] + KLMA_30378_OG_M1_G1M9 [endoplasmic reticulum] | several | - | - | -
KLMA_30378_OG_M1_ERNG_FLIII_NG_Rot2p_complex ER Glycan trimming III | 2 H2O[endoplasmic reticulum] + KLMA_30378_OG_M1_G1M9 [endoplasmic reticulum] → 2 D-glucose[endoplasmic reticulum] + KLMA_30378_OG_M1_M9 [endoplasmic reticulum] | several | - | - | -
KLMA_30378_OG_M1_ERNG_FLIV_NG_Mns1p_complex ER demanosylation I | 2 H2O[endoplasmic reticulum] + KLMA_30378_OG_M1_M9 [endoplasmic reticulum] → 2 D-mannose [endoplasmic reticulum] + KLMA_30378_OG_M1_M8 [endoplasmic reticulum] | several | - | - | -
KLMA_30378_OG_M1_M8_COPII_TransM_ERGL1B_sec_Sec12p_Sar1p_Sec23p_Sec24p_Bet1p_Bos1p_complex Pre budding complex forming for soluble proteins | H2O[endoplasmic reticulum] + GTP [endoplasmic reticulum] + KLMA_30378_OG_M1_M8 [endoplasmic reticulum] → H+[endoplasmic reticulum] + GDP [endoplasmic reticulum] + phosphate [endoplasmic reticulum] + KLMA_30378_OG_M1_M8_COP_coated [endoplasmic reticulum] | several | - | - | -
KLMA_30378_OG_M1_M8_COPII_common_ERGLA_Sec12p_Sar1p_Sec23p_Sec24p_Erv29p COPII formation | KLMA_30378_OG_M1_M8_COP_coated [endoplasmic reticulum] → KLMA 30378 OG M1 M8 COP coated [cytoplasm] | several | - | - | -
KLMA_30378_OG_M1_M8_COPII_common_ERGLA_Ypt1p_Uso1p_bug1p_Bet3p_Bet5p_Trs20p_Trs23p_Trs31p_Trs33p COPII fusion | H2O [cytoplasm] + GTP [cytoplasm] + KLMA 30378 OG M1 M8 COP coated [cytoplasm] → H+ [cytoplasm] + phosphate [cytoplasm] + GDP [cytoplasm] + KLMA 30378 OG M1 M8[Golgi] [Golgi] | several | - | - | -
KLMA 30378 OG M1 M9 ERAD misfold sec Kar2p complex | 19 H2O[endoplasmic reticulum] + 19 ATP [endoplasmic reticulum] + KLMA_30378_OG_M1_M9 [endoplasmic reticulum] → 19 H+[endoplasmic reticulum] + 19 phosphate [endoplasmic reticulum] + 19 ADP [endoplasmic reticulum] + KLMA_30378_OG_M1_M9_misf [endoplasmic reticulum] | several | - | - | -
KLMA_30378_OG_M1_M9_ER demanosylation_s_ERAD3A_sec_Mns1p_complex | 2 H2O[endoplasmic reticulum] + KLMA_30378_OG_M1_M9_misf_G1 [endoplasmic reticulum] → 2 D-mannose [endoplasmic reticulum] + KLMA_30378_OG_M1_M9_misf_G2 [endoplasmic reticulum] | several | - | - | -
KLMA_30378_OG_M1_M9_ERNG_FL_NG_Htm1p_Pdi1P complex ER demanosylation | 2 H2O[endoplasmic reticulum] + KLMA_30378_OG_M1_M9_misf_G2 [endoplasmic reticulum] → 2 D-mannose [endoplasmic reticulum] + KLMA_30378_OG_M1_M9_misf_G3 [endoplasmic reticulum] | several | - | - | -
KLMA 30378 OG M1 M9 cycle accumulation sec acc kar2p complex | 190 H2O[endoplasmic reticulum] + 190 ATP [endoplasmic reticulum] + KLMA_30378_OG_M1_M9_misf2 [endoplasmic reticulum] → 190 H+[endoplasmic reticulum] + 190 phosphate [endoplasmic reticulum] + 190 ADP [endoplasmic reticulum] + KLMA_30378_OG_M1_M9_misfolding_acc [endoplasmic reticulum] | several | - | - | -
KLMA_80122_GPI_GPI transfer using sugar and lipid dispatched from misfolded GPI protein_GPIR_complex | 6-O-2-O-alpha-D-mannosyl-(1-2)-{alpha-D-mannosyl-2-O-((2-aminoethyl)phosphoryl)-(1-2)-alpha-D-mannosyl-(1-6)-2-O-((2-aminoethyl)phosphoryl)-alpha-D-mannosyl-(1-4)-alpha-D-glucosaminyl}-O-inositol-P-ceramide C (C26) [endoplasmic reticulum] + KLMA_80122 [endoplasmic reticulum] → H2O[endoplasmic reticulum] + KLMA_80122_GPI_G6 [endoplasmic reticulum] | several | - | - | -
KLMA_80122_GPI_G6_OG_EROG_Pmt2p_Pmt5p_Pmt1p_Pmt6p_Pmt4p_Pmt3p_complex ER O-glycosylation | dolichyl D-mannosyl phosphate [endoplasmic reticulum] + KLMA_80122_GPI_G6 [endoplasmic reticulum] → dolichyl phosphate[endoplasmic reticulum] + KLMA_80122_GPI_G6_OG_M1 [endoplasmic reticulum] | several | - | - | -
KLMA_80122_GPI_G6_OG_M1_ERNG_NG_OSTC_complex ER N-glycosylation | Glucose(3)Mannose(9)GlucoseNAc(2)-PP-dolichol [endoplasmic reticulum] + KLMA_80122_GPI_G6_OG_M1 [endoplasmic reticulum] → dolichyl phosphate[endoplasmic reticulum] + KLMA_80122_GPI_G6_OG_M1_G3M9 [endoplasmic reticulum] | several | - | - | -
KLMA_80122_GPI_G6_OG_M1_ERNG_FLI_NG_Cwh41p_complex ER Glycan trimming I | H2O[endoplasmic reticulum] + KLMA_80122_GPI_G6_OG_M1_G3M9 [endoplasmic reticulum] → D-glucose[endoplasmic reticulum] + KLMA_80122_GPI_G6_OG_M1_G2M9 [endoplasmic reticulum] | several | - | - | -
KLMA_80122_GPI_G6_OG_M1_ERNG_FLII_NG_Rot2p_complex ER Glycan trimming II | H2O[endoplasmic reticulum] + KLMA_80122_GPI_G6_OG_M1_G2M9 [endoplasmic reticulum] → D-glucose[endoplasmic reticulum] + KLMA_80122_GPI_G6_OG_M1_G1M9 [endoplasmic reticulum] | several | - | - | -
KLMA_80122_GPI_G6_OG_M1_ERNG_FLIII_NG_Rot2p_complex ER Glycan trimming III | H2O[endoplasmic reticulum] + KLMA_80122_GPI_G6_OG_M1_G1M9 [endoplasmic reticulum] → D-glucose[endoplasmic reticulum] + KLMA_80122_GPI_G6_OG_M1_M9 [endoplasmic reticulum] | several | - | - | -
KLMA_80122_GPI_G6_OG_M1_ERNG_FLIV_NG_Mns1p_complex ER demanosylation I | H2O[endoplasmic reticulum] + KLMA_80122_GPI_G6_OG_M1_M9 [endoplasmic reticulum] → D-mannose [endoplasmic reticulum] + KLMA_80122_GPI_G6_OG_M1_M8 [endoplasmic reticulum] | several | - | - | -
KLMA_80122_GPI_G6_OG_M1_M8_COPII_GPI_ERGL1C_sec_Sec12p_Sar1p_Sec23p_Sec24p_Emp24p_Erp1p_Erp2p_Erv25p_Bos1p_Bet1p_complex Pre budding complex forming for GPI-anchored proteins | H2O[endoplasmic reticulum] + GTP [endoplasmic reticulum] + KLMA_80122_GPI_G6_OG_M1_M8 [endoplasmic reticulum] → H+[endoplasmic reticulum] + GDP [endoplasmic reticulum] + phosphate [endoplasmic reticulum] + KLMA_80122_GPI_G6_OG_M1_M8_GPI_G1_COP [endoplasmic reticulum] | several | - | - | -
KLMA_80122_GPI_G6_OG_M1_M8_COPII_GPI_ERGLB_Sec13p_Sec31p_Sec16p_Sed4p_Sec5p_Sec17p COPII formation | KLMA_80122_GPI_G6_OG_M1_M8_GPI_G1_COP [endoplasmic reticulum] → KLMA 80122 GPI G6 OG M1 M8 GPI G2 COP [cytoplasm] | several | - | - | -
KLMA_80122_GPI_G6_OG_M1_M8_COPII_GPI_ERGLB_Ypt1p_Uso1p_bug1p_Bet3p_Bet5p_Trs20p_Trs23p_Trs31p_Trs33p COPII fusion | H2O [cytoplasm] + GTP [cytoplasm] + KLMA 80122 GPI G6 OG M1 M8 GPI G2 COP [cytoplasm] → H+ [cytoplasm] + phosphate [cytoplasm] + GDP [cytoplasm] + KLMA 80122 GPI G6 OG M1 M8[Golgi] [Golgi] | several | - | - | -
KLMA 80122 GPI G6 OG M1 M9 ERAD misfold sec Kar2p complex | 10 H2O[endoplasmic reticulum] + 10 ATP [endoplasmic reticulum] + KLMA_80122_GPI_G6_OG_M1_M9 [endoplasmic reticulum] → 10 H+[endoplasmic reticulum] + 10 phosphate [endoplasmic reticulum] + 10 ADP [endoplasmic reticulum] + KLMA_80122_GPI_G6_OG_M1_M9_misf [endoplasmic reticulum] | several | - | - | -
KLMA 30412 ERAD misfold sec Kar2p complex | 7 H2O[endoplasmic reticulum] + 7 ATP [endoplasmic reticulum] + KLMA_30412 [endoplasmic reticulum] → 7 H+[endoplasmic reticulum] + 7 phosphate [endoplasmic reticulum] + 7 ADP [endoplasmic reticulum] + KLMA_30412_misf [endoplasmic reticulum] | several | - | - | -
KLMA 30412 cycle accumulation sec acc kar2p complex | 70 H2O[endoplasmic reticulum] + 70 ATP [endoplasmic reticulum] + KLMA_30412_misf2 [endoplasmic reticulum] → 70 H+[endoplasmic reticulum] + 70 phosphate [endoplasmic reticulum] + 70 ADP [endoplasmic reticulum] + KLMA_30412_misfolding_acc [endoplasmic reticulum] | several | - | - | -
KLMA_30412_COPII_TransM_ERGL1B_sec_Sec12p_Sar1p_Sec23p_Sec24p_Bet1p_Bos1p_complex Pre budding complex forming for soluble proteins | H2O[endoplasmic reticulum] + GTP [endoplasmic reticulum] + KLMA_30412 [endoplasmic reticulum] → H+[endoplasmic reticulum] + GDP [endoplasmic reticulum] + phosphate [endoplasmic reticulum] + KLMA_30412_COP_coated [endoplasmic reticulum] | several | - | - | -
KLMA_30412_COPII_common_ERGLA_Sec12p_Sar1p_Sec23p_Sec24p_Erv29p COPII formation | KLMA_30412_COP_coated [endoplasmic reticulum] → KLMA 30412 COP coated [cytoplasm] | several | - | - | -
KLMA_30412_COPII_common_ERGLA_Ypt1p_Uso1p_bug1p_Bet3p_Bet5p_Trs20p_Trs23p_Trs31p_Trs33p COPII fusion | H2O [cytoplasm] + GTP [cytoplasm] + KLMA 30412 COP coated [cytoplasm] → H+ [cytoplasm] + phosphate [cytoplasm] + GDP [cytoplasm] + KLMA_30412[Golgi] [Golgi] | several | - | - | -
KLMA 30418 ERAD misfold sec Kar2p complex | 13 H2O[endoplasmic reticulum] + 13 ATP [endoplasmic reticulum] + KLMA_30418 [endoplasmic reticulum] → 13 H+[endoplasmic reticulum] + 13 phosphate [endoplasmic reticulum] + 13 ADP [endoplasmic reticulum] + KLMA_30418_misf [endoplasmic reticulum] | several | - | - | -
KLMA 30418 cycle accumulation sec acc kar2p complex | 130 H2O[endoplasmic reticulum] + 130 ATP [endoplasmic reticulum] + KLMA_30418_misf2 [endoplasmic reticulum] → 130 H+[endoplasmic reticulum] + 130 phosphate [endoplasmic reticulum] + 130 ADP [endoplasmic reticulum] + KLMA_30418_misfolding_acc [endoplasmic reticulum] | several | - | - | -
KLMA_30418_COPII_TransM_ERGL1B_sec_Sec12p_Sar1p_Sec23p_Sec24p_Bet1p_Bos1p_complex Pre budding complex forming for soluble proteins | H2O[endoplasmic reticulum] + GTP [endoplasmic reticulum] + KLMA_30418 [endoplasmic reticulum] → H+[endoplasmic reticulum] + GDP [endoplasmic reticulum] + phosphate [endoplasmic reticulum] + KLMA_30418_COP_coated [endoplasmic reticulum] | several | - | - | -
KLMA_30418_COPII_common_ERGLA_Sec12p_Sar1p_Sec23p_Sec24p_Erv29p COPII formation | KLMA_30418_COP_coated [endoplasmic reticulum] → KLMA 30418 COP coated [cytoplasm] | several | - | - | -
KLMA_30418_COPII_common_ERGLA_Ypt1p_Uso1p_bug1p_Bet3p_Bet5p_Trs20p_Trs23p_Trs31p_Trs33p COPII fusion | H2O [cytoplasm] + GTP [cytoplasm] + KLMA 30418 COP coated [cytoplasm] → H+ [cytoplasm] + phosphate [cytoplasm] + GDP [cytoplasm] + KLMA_30418[Golgi] [Golgi] | several | - | - | -
KLMA 30421 ERAD misfold sec Kar2p complex | 16 H2O[endoplasmic reticulum] + 16 ATP [endoplasmic reticulum] + KLMA_30421 [endoplasmic reticulum] → 16 H+[endoplasmic reticulum] + 16 phosphate [endoplasmic reticulum] + 16 ADP [endoplasmic reticulum] + KLMA_30421_misf [endoplasmic reticulum] | several | - | - | -
KLMA 30421 cycle accumulation sec acc kar2p complex | 160 H2O[endoplasmic reticulum] + 160 ATP [endoplasmic reticulum] + KLMA_30421_misf2 [endoplasmic reticulum] → 160 H+[endoplasmic reticulum] + 160 phosphate [endoplasmic reticulum] + 160 ADP [endoplasmic reticulum] + KLMA_30421_misfolding_acc [endoplasmic reticulum] | several | - | - | -
KLMA_30421_COPII_TransM_ERGL1B_sec_Sec12p_Sar1p_Sec23p_Sec24p_Bet1p_Bos1p_complex Pre budding complex forming for soluble proteins | H2O[endoplasmic reticulum] + GTP [endoplasmic reticulum] + KLMA_30421 [endoplasmic reticulum] → H+[endoplasmic reticulum] + GDP [endoplasmic reticulum] + phosphate [endoplasmic reticulum] + KLMA_30421_COP_coated [endoplasmic reticulum] | several | - | - | -
KLMA_30421_COPII_common_ERGLA_Sec12p_Sar1p_Sec23p_Sec24p_Erv29p COPII formation | KLMA_30421_COP_coated [endoplasmic reticulum] → KLMA 30421 COP coated [cytoplasm] | several | - | - | -
KLMA_30421_COPII_common_ERGLA_Ypt1p_Uso1p_bug1p_Bet3p_Bet5p_Trs20p_Trs23p_Trs31p_Trs33p COPII fusion | H2O [cytoplasm] + GTP [cytoplasm] + KLMA 30421 COP coated [cytoplasm] → H+ [cytoplasm] + phosphate [cytoplasm] + GDP [cytoplasm] + KLMA_30421[Golgi] [Golgi] | several | - | - | -
KLMA 30426 ERAD misfold sec Kar2p complex | 14 H2O[endoplasmic reticulum] + 14 ATP [endoplasmic reticulum] + KLMA_30426 [endoplasmic reticulum] → 14 H+[endoplasmic reticulum] + 14 phosphate [endoplasmic reticulum] + 14 ADP [endoplasmic reticulum] + KLMA_30426_misf [endoplasmic reticulum] | several | - | - | -
KLMA 30426 cycle accumulation sec acc kar2p complex | 140 H2O[endoplasmic reticulum] + 140 ATP [endoplasmic reticulum] + KLMA_30426_misf2 [endoplasmic reticulum] → 140 H+[endoplasmic reticulum] + 140 phosphate [endoplasmic reticulum] + 140 ADP [endoplasmic reticulum] + KLMA_30426_misfolding_acc [endoplasmic reticulum] | several | - | - | -
KLMA_30426_COPII_TransM_ERGL1B_sec_Sec12p_Sar1p_Sec23p_Sec24p_Bet1p_Bos1p_complex Pre budding complex forming for soluble proteins | H2O[endoplasmic reticulum] + GTP [endoplasmic reticulum] + KLMA_30426 [endoplasmic reticulum] → H+[endoplasmic reticulum] + GDP [endoplasmic reticulum] + phosphate [endoplasmic reticulum] + KLMA_30426_COP_coated [endoplasmic reticulum] | several | - | - | -
KLMA_30426_COPII_common_ERGLA_Sec12p_Sar1p_Sec23p_Sec24p_Erv29p COPII formation | KLMA_30426_COP_coated [endoplasmic reticulum] → KLMA 30426 COP coated [cytoplasm] | several | - | - | -
KLMA_30426_COPII_common_ERGLA_Ypt1p_Uso1p_bug1p_Bet3p_Bet5p_Trs20p_Trs23p_Trs31p_Trs33p COPII fusion | H2O [cytoplasm] + GTP [cytoplasm] + KLMA 30426 COP coated [cytoplasm] → H+ [cytoplasm] + phosphate [cytoplasm] + GDP [cytoplasm] + KLMA_30426[Golgi] [Golgi] | several | - | - | -
KLMA_30430_ERNG_FLI_NG_Cwh41p_complex ER Glycan trimming I | H2O[endoplasmic reticulum] + KLMA_30430_G3M9 [endoplasmic reticulum] → D-glucose[endoplasmic reticulum] + KLMA_30430_G2M9 [endoplasmic reticulum] | several | - | - | -
KLMA_30430_ERNG_FLII_NG_Rot2p_complex ER Glycan trimming II | H2O[endoplasmic reticulum] + KLMA_30430_G2M9 [endoplasmic reticulum] → D-glucose[endoplasmic reticulum] + KLMA_30430_G1M9 [endoplasmic reticulum] | several | - | - | -
KLMA_30430_ERNG_FLIII_NG_Rot2p_complex ER Glycan trimming III | H2O[endoplasmic reticulum] + KLMA_30430_G1M9 [endoplasmic reticulum] → D-glucose[endoplasmic reticulum] + KLMA_30430_M9 [endoplasmic reticulum] | several | - | - | -
KLMA_30430_ERNG_FLIV_NG_Mns1p_complex ER demanosylation I | H2O[endoplasmic reticulum] + KLMA_30430_M9 [endoplasmic reticulum] → D-mannose [endoplasmic reticulum] + KLMA_30430_M8 [endoplasmic reticulum] | several | - | - | -
KLMA_30430_M8_COPII_TransM_ERGL1B_sec_Sec12p_Sar1p_Sec23p_Sec24p_Bet1p_Bos1p_complex Pre budding complex forming for soluble proteins | H2O[endoplasmic reticulum] + GTP [endoplasmic reticulum] + KLMA_30430_M8 [endoplasmic reticulum] → H+[endoplasmic reticulum] + GDP [endoplasmic reticulum] + phosphate [endoplasmic reticulum] + KLMA_30430_M8_COP_coated [endoplasmic reticulum] | several | - | - | -
KLMA_30430_M8_COPII_common_ERGLA_Sec12p_Sar1p_Sec23p_Sec24p_Erv29p COPII formation | KLMA_30430_M8_COP_coated [endoplasmic reticulum] → KLMA 30430 M8 COP coated [cytoplasm] | several | - | - | -
KLMA_30430_M8_COPII_common_ERGLA_Ypt1p_Uso1p_bug1p_Bet3p_Bet5p_Trs20p_Trs23p_Trs31p_Trs33p COPII fusion | H2O [cytoplasm] + GTP [cytoplasm] + KLMA 30430 M8 COP coated [cytoplasm] → H+ [cytoplasm] + phosphate [cytoplasm] + GDP [cytoplasm] + KLMA 30430 M8[Golgi] [Golgi] | several | - | - | -
KLMA 30430 M9 ERAD misfold sec Kar2p complex | 8 H2O[endoplasmic reticulum] + 8 ATP [endoplasmic reticulum] + KLMA_30430_M9 [endoplasmic reticulum] → 8 H+[endoplasmic reticulum] + 8 phosphate [endoplasmic reticulum] + 8 ADP [endoplasmic reticulum] + KLMA_30430_M9_misf [endoplasmic reticulum] | several | - | - | -
KLMA_30430_M9_ER demanosylation_s_ERAD3A_sec_Mns1p_complex | H2O[endoplasmic reticulum] + KLMA_30430_M9_misf_G1 [endoplasmic reticulum] → D-mannose [endoplasmic reticulum] + KLMA_30430_M9_misf_G2 [endoplasmic reticulum] | several | - | - | -
KLMA_30430_M9_ERNG_FL_NG_Htm1p_Pdi1P complex ER demanosylation | H2O[endoplasmic reticulum] + KLMA_30430_M9_misf_G2 [endoplasmic reticulum] → D-mannose [endoplasmic reticulum] + KLMA_30430_M9_misf_G3 [endoplasmic reticulum] | several | - | - | -
KLMA 30430 M9 cycle accumulation sec acc kar2p complex | 80 H2O[endoplasmic reticulum] + 80 ATP [endoplasmic reticulum] + KLMA_30430_M9_misf2 [endoplasmic reticulum] → 80 H+[endoplasmic reticulum] + 80 phosphate [endoplasmic reticulum] + 80 ADP [endoplasmic reticulum] + KLMA_30430_M9_misfolding_acc [endoplasmic reticulum] | several | - | - | -
KLMA 30456 OG M1 ERAD misfold sec Kar2p complex | 17 H2O[endoplasmic reticulum] + 17 ATP [endoplasmic reticulum] + KLMA_30456_OG_M1 [endoplasmic reticulum] → 17 H+[endoplasmic reticulum] + 17 phosphate [endoplasmic reticulum] + 17 ADP [endoplasmic reticulum] + KLMA_30456_OG_M1_misf [endoplasmic reticulum] | several | - | - | -
KLMA 30456 OG M1 cycle accumulation sec acc kar2p complex | 170 H2O[endoplasmic reticulum] + 170 ATP [endoplasmic reticulum] + KLMA_30456_OG_M1_misf2 [endoplasmic reticulum] → 170 H+[endoplasmic reticulum] + 170 phosphate [endoplasmic reticulum] + 170 ADP [endoplasmic reticulum] + KLMA_30456_OG_M1_misfolding_acc [endoplasmic reticulum] | several | - | - | -
KLMA_30456_OG_M1_COPII_TransM_ERGL1B_sec_Sec12p_Sar1p_Sec23p_Sec24p_Bet1p_Bos1p_complex Pre budding complex forming for soluble proteins | H2O[endoplasmic reticulum] + GTP [endoplasmic reticulum] + KLMA_30456_OG_M1 [endoplasmic reticulum] → H+[endoplasmic reticulum] + GDP [endoplasmic reticulum] + phosphate [endoplasmic reticulum] + KLMA_30456_OG_M1_COP_coated [endoplasmic reticulum] | several | - | - | -
KLMA_30456_OG_M1_COPII_common_ERGLA_Sec12p_Sar1p_Sec23p_Sec24p_Erv29p COPII formation | KLMA_30456_OG_M1_COP_coated [endoplasmic reticulum] → KLMA 30456 OG M1 COP coated [cytoplasm] | several | - | - | -
KLMA_30456_OG_M1_COPII_common_ERGLA_Ypt1p_Uso1p_bug1p_Bet3p_Bet5p_Trs20p_Trs23p_Trs31p_Trs33p COPII fusion | H2O [cytoplasm] + GTP [cytoplasm] + KLMA 30456 OG M1 COP coated [cytoplasm] → H+ [cytoplasm] + phosphate [cytoplasm] + GDP [cytoplasm] + KLMA 30456 OG M1[Golgi] [Golgi] | several | - | - | -
KLMA 30461 ERAD misfold sec Kar2p complex | 11 H2O[endoplasmic reticulum] + 11 ATP [endoplasmic reticulum] + KLMA_30461 [endoplasmic reticulum] → 11 H+[endoplasmic reticulum] + 11 phosphate [endoplasmic reticulum] + 11 ADP [endoplasmic reticulum] + KLMA_30461_misf [endoplasmic reticulum] | several | - | - | -
KLMA 30461 cycle accumulation sec acc kar2p complex | 110 H2O[endoplasmic reticulum] + 110 ATP [endoplasmic reticulum] + KLMA_30461_misf2 [endoplasmic reticulum] → 110 H+[endoplasmic reticulum] + 110 phosphate [endoplasmic reticulum] + 110 ADP [endoplasmic reticulum] + KLMA_30461_misfolding_acc [endoplasmic reticulum] | several | - | - | -
KLMA_30461_COPII_TransM_ERGL1B_sec_Sec12p_Sar1p_Sec23p_Sec24p_Bet1p_Bos1p_complex Pre budding complex forming for soluble proteins | H2O[endoplasmic reticulum] + GTP [endoplasmic reticulum] + KLMA_30461 [endoplasmic reticulum] → H+[endoplasmic reticulum] + GDP [endoplasmic reticulum] + phosphate [endoplasmic reticulum] + KLMA_30461_COP_coated [endoplasmic reticulum] | several | - | - | -
KLMA_30461_COPII_common_ERGLA_Sec12p_Sar1p_Sec23p_Sec24p_Erv29p COPII formation | KLMA_30461_COP_coated [endoplasmic reticulum] → KLMA 30461 COP coated [cytoplasm] | several | - | - | -
KLMA_30461_COPII_common_ERGLA_Ypt1p_Uso1p_bug1p_Bet3p_Bet5p_Trs20p_Trs23p_Trs31p_Trs33p COPII fusion | H2O [cytoplasm] + GTP [cytoplasm] + KLMA 30461 COP coated [cytoplasm] → H+ [cytoplasm] + phosphate [cytoplasm] + GDP [cytoplasm] + KLMA_30461[Golgi] [Golgi] | several | - | - | -
KLMA 30468 ERAD misfold sec Kar2p complex | 11 H2O[endoplasmic reticulum] + 11 ATP [endoplasmic reticulum] + KLMA_30468 [endoplasmic reticulum] → 11 H+[endoplasmic reticulum] + 11 phosphate [endoplasmic reticulum] + 11 ADP [endoplasmic reticulum] + KLMA_30468_misf [endoplasmic reticulum] | several | - | - | -
KLMA 30468 cycle accumulation sec acc kar2p complex | 110 H2O[endoplasmic reticulum] + 110 ATP [endoplasmic reticulum] + KLMA_30468_misf2 [endoplasmic reticulum] → 110 H+[endoplasmic reticulum] + 110 phosphate [endoplasmic reticulum] + 110 ADP [endoplasmic reticulum] + KLMA_30468_misfolding_acc [endoplasmic reticulum] | several | - | - | -
KLMA_30468_COPII_TransM_ERGL1B_sec_Sec12p_Sar1p_Sec23p_Sec24p_Bet1p_Bos1p_complex Pre budding complex forming for soluble proteins | H2O[endoplasmic reticulum] + GTP [endoplasmic reticulum] + KLMA_30468 [endoplasmic reticulum] → H+[endoplasmic reticulum] + GDP [endoplasmic reticulum] + phosphate [endoplasmic reticulum] + KLMA_30468_COP_coated [endoplasmic reticulum] | several | - | - | -
KLMA_30468_COPII_common_ERGLA_Sec12p_Sar1p_Sec23p_Sec24p_Erv29p COPII formation | KLMA_30468_COP_coated [endoplasmic reticulum] → KLMA 30468 COP coated [cytoplasm] | several | - | - | -
KLMA_30468_COPII_common_ERGLA_Ypt1p_Uso1p_bug1p_Bet3p_Bet5p_Trs20p_Trs23p_Trs31p_Trs33p COPII fusion | H2O [cytoplasm] + GTP [cytoplasm] + KLMA 30468 COP coated [cytoplasm] → H+ [cytoplasm] + phosphate [cytoplasm] + GDP [cytoplasm] + KLMA_30468[Golgi] [Golgi] | several | - | - | -
KLMA 30480 ERAD misfold sec Kar2p complex | 11 H2O[endoplasmic reticulum] + 11 ATP [endoplasmic reticulum] + KLMA_30480 [endoplasmic reticulum] → 11 H+[endoplasmic reticulum] + 11 phosphate [endoplasmic reticulum] + 11 ADP [endoplasmic reticulum] + KLMA_30480_misf [endoplasmic reticulum] | several | - | - | -
KLMA 30480 cycle accumulation sec acc kar2p complex | 110 H2O[endoplasmic reticulum] + 110 ATP [endoplasmic reticulum] + KLMA_30480_misf2 [endoplasmic reticulum] → 110 H+[endoplasmic reticulum] + 110 phosphate [endoplasmic reticulum] + 110 ADP [endoplasmic reticulum] + KLMA_30480_misfolding_acc [endoplasmic reticulum] | several | - | - | -
KLMA_30480_s_COPII_normal_ERGL1A_sec_Sec12p_Sar1p_Sec23p_Sec24p_Erv29p_Bet1p_Bos1p_complex Pre budding complex forming for soluble proteins | H2O[endoplasmic reticulum] + GTP [endoplasmic reticulum] + KLMA_30480 [endoplasmic reticulum] → H+[endoplasmic reticulum] + GDP [endoplasmic reticulum] + phosphate [endoplasmic reticulum] + KLMA_30480_COP_coated [endoplasmic reticulum] | several | - | - | -
KLMA_30480_COPII_common_ERGLA_Sec12p_Sar1p_Sec23p_Sec24p_Erv29p COPII formation | KLMA_30480_COP_coated [endoplasmic reticulum] → KLMA 30480 COP coated [cytoplasm] | several | - | - | -
KLMA_30480_COPII_common_ERGLA_Ypt1p_Uso1p_bug1p_Bet3p_Bet5p_Trs20p_Trs23p_Trs31p_Trs33p COPII fusion | H2O [cytoplasm] + GTP [cytoplasm] + KLMA 30480 COP coated [cytoplasm] → H+ [cytoplasm] + phosphate [cytoplasm] + GDP [cytoplasm] + KLMA_30480[Golgi] [Golgi] | several | - | - | -
KLMA_30485_GPI_removal of the unsaturated acyl chain at the sn-2 position of diacylglycerol to form lyso-GPI_Per1p | H2O[endoplasmic reticulum] + KLMA_30485_GPI_G2 [endoplasmic reticulum] → oleate [endoplasmic reticulum] + KLMA_30485_GPI_G3 [endoplasmic reticulum] | several | - | - | -
KLMA_30485_GPI_C26 saturated acyl chain is transferred to the sn-2 position_Gup1p | hexacosanoyl-CoA [endoplasmic reticulum] + KLMA_30485_GPI_G3 [endoplasmic reticulum] → H+[endoplasmic reticulum] + coenzyme A[endoplasmic reticulum] + KLMA_30485_GPI_G4 [endoplasmic reticulum] | several | - | - | -
KLMA_30485_GPI_the lipid moiety is further changed to ceramide consisting of PHS with a hydroxy-C26 fatty acid_Cwh43p_Gpi7p_Mcd4p_complex | ceramide-3(C26) [endoplasmic reticulum] + KLMA_30485_GPI_G4 [endoplasmic reticulum] → 1,2-diacyl-sn-glycerol[endoplasmic reticulum] + KLMA_30485_GPI_G5 [endoplasmic reticulum] | several | - | - | -
KLMA_30485_GPI_removes a PEtN on the second mannose_Ted1p | H2O[endoplasmic reticulum] + KLMA_30485_GPI_G5 [endoplasmic reticulum] → O-phosphoethanolamine [endoplasmic reticulum] + KLMA_30485_GPI_G6 [endoplasmic reticulum] | several | - | - | -
KLMA_30485_GPI_G6_OG_M1_M9_ER demanosylation_s_ERAD3A_sec_Mns1p_complex | 3 H2O[endoplasmic reticulum] + KLMA_30485_GPI_G6_OG_M1_M9_misf_G1 [endoplasmic reticulum] → 3 D-mannose [endoplasmic reticulum] + KLMA_30485_GPI_G6_OG_M1_M9_misf_G2 [endoplasmic reticulum] | several | - | - | -
KLMA_30485_GPI_G6_OG_M1_M9_ERNG_FL_NG_Htm1p_Pdi1P complex ER demanosylation | 3 H2O[endoplasmic reticulum] + KLMA_30485_GPI_G6_OG_M1_M9_misf_G2 [endoplasmic reticulum] → 3 D-mannose [endoplasmic reticulum] + KLMA_30485_GPI_G6_OG_M1_M9_misf_G3 [endoplasmic reticulum] | several | - | - | -
KLMA 30485 GPI G6 OG M1 M9 GPImisfoldII | H2O[endoplasmic reticulum] + KLMA_30485_GPI_G6_OG_M1_M9_misf_G3 [endoplasmic reticulum] → 6-O-2-O-alpha-D-mannosyl-(1-2)-{alpha-D-mannosyl-2-O-((2-aminoethyl)phosphoryl)-(1-2)-alpha-D-mannosyl-(1-6)-2-O-((2-aminoethyl)phosphoryl)-alpha-D-mannosyl-(1-4)-alpha-D-glucosaminyl}-O-inositol-P-ceramide C (C26) [endoplasmic reticulum] + KLMA_30485_GPI_G6_OG_M1_M9_misf_G4 [endoplasmic reticulum] | several | - | - | -
KLMA_80235_GPI_GPI transfer using sugar and lipid dispatched from misfolded GPI protein_GPIR_complex | 6-O-2-O-alpha-D-mannosyl-(1-2)-{alpha-D-mannosyl-2-O-((2-aminoethyl)phosphoryl)-(1-2)-alpha-D-mannosyl-(1-6)-2-O-((2-aminoethyl)phosphoryl)-alpha-D-mannosyl-(1-4)-alpha-D-glucosaminyl}-O-inositol-P-ceramide C (C26) [endoplasmic reticulum] + KLMA_80235 [endoplasmic reticulum] → H2O[endoplasmic reticulum] + KLMA_80235_GPI_G6 [endoplasmic reticulum] | several | - | - | -
KLMA 80235 GPI G6 ERAD misfold sec Kar2p complex | 7 H2O[endoplasmic reticulum] + 7 ATP [endoplasmic reticulum] + KLMA_80235_GPI_G6 [endoplasmic reticulum] → 7 H+[endoplasmic reticulum] + 7 phosphate [endoplasmic reticulum] + 7 ADP [endoplasmic reticulum] + KLMA_80235_GPI_G6_misf [endoplasmic reticulum] | several | - | - | -
KLMA_80235_GPI_G6_COPII_GPI_ERGL1C_sec_Sec12p_Sar1p_Sec23p_Sec24p_Emp24p_Erp1p_Erp2p_Erv25p_Bos1p_Bet1p_complex Pre budding complex forming for GPI-anchored proteins | H2O[endoplasmic reticulum] + GTP [endoplasmic reticulum] + KLMA_80235_GPI_G6 [endoplasmic reticulum] → H+[endoplasmic reticulum] + GDP [endoplasmic reticulum] + phosphate [endoplasmic reticulum] + KLMA_80235_GPI_G6_GPI_G1_COP [endoplasmic reticulum] | several | - | - | -
KLMA_80235_GPI_G6_COPII_GPI_ERGLB_Sec13p_Sec31p_Sec16p_Sed4p_Sec5p_Sec17p COPII formation | KLMA_80235_GPI_G6_GPI_G1_COP [endoplasmic reticulum] → KLMA 80235 GPI G6 GPI G2 COP [cytoplasm] | several | - | - | -
KLMA_80235_GPI_G6_COPII_GPI_ERGLB_Ypt1p_Uso1p_bug1p_Bet3p_Bet5p_Trs20p_Trs23p_Trs31p_Trs33p COPII fusion | H2O [cytoplasm] + GTP [cytoplasm] + KLMA 80235 GPI G6 GPI G2 COP [cytoplasm] → H+ [cytoplasm] + phosphate [cytoplasm] + GDP [cytoplasm] + KLMA 80235 GPI G6[Golgi] [Golgi] | several | - | - | -
KLMA 30485 GPI G6 OG M1 M9 cycle accumulation sec acc kar2p complex | 150 H2O[endoplasmic reticulum] + 150 ATP [endoplasmic reticulum] + KLMA_30485_GPI_G6_OG_M1_M9_misf2 [endoplasmic reticulum] → 150 H+[endoplasmic reticulum] + 150 phosphate [endoplasmic reticulum] + 150 ADP [endoplasmic reticulum] + KLMA_30485_GPI_G6_OG_M1_M9_misfolding_acc [endoplasmic reticulum] | several | - | - | -
KLMA 30497 ERAD misfold sec Kar2p complex | 45 H2O[endoplasmic reticulum] + 45 ATP [endoplasmic reticulum] + KLMA_30497 [endoplasmic reticulum] → 45 H+[endoplasmic reticulum] + 45 phosphate [endoplasmic reticulum] + 45 ADP [endoplasmic reticulum] + KLMA_30497_misf [endoplasmic reticulum] | several | - | - | -
KLMA 30497 cycle accumulation sec acc kar2p complex | 450 H2O[endoplasmic reticulum] + 450 ATP [endoplasmic reticulum] + KLMA_30497_misf2 [endoplasmic reticulum] → 450 H+[endoplasmic reticulum] + 450 phosphate [endoplasmic reticulum] + 450 ADP [endoplasmic reticulum] + KLMA_30497_misfolding_acc [endoplasmic reticulum] | several | - | - | -
KLMA_30497_COPII_TransM_ERGL1B_sec_Sec12p_Sar1p_Sec23p_Sec24p_Bet1p_Bos1p_complex Pre budding complex forming for soluble proteins | H2O[endoplasmic reticulum] + GTP [endoplasmic reticulum] + KLMA_30497 [endoplasmic reticulum] → H+[endoplasmic reticulum] + GDP [endoplasmic reticulum] + phosphate [endoplasmic reticulum] + KLMA_30497_COP_coated [endoplasmic reticulum] | several | - | - | -
KLMA_30497_COPII_common_ERGLA_Sec12p_Sar1p_Sec23p_Sec24p_Erv29p COPII formation | KLMA_30497_COP_coated [endoplasmic reticulum] → KLMA 30497 COP coated [cytoplasm] | several | - | - | -
KLMA_30497_COPII_common_ERGLA_Ypt1p_Uso1p_bug1p_Bet3p_Bet5p_Trs20p_Trs23p_Trs31p_Trs33p COPII fusion | H2O [cytoplasm] + GTP [cytoplasm] + KLMA 30497 COP coated [cytoplasm] → H+ [cytoplasm] + phosphate [cytoplasm] + GDP [cytoplasm] + KLMA_30497[Golgi] [Golgi] | several | - | - | -
KLMA_30505_ERNG_FLI_NG_Cwh41p_complex ER Glycan trimming I | 5 H2O[endoplasmic reticulum] + KLMA_30505_G3M9 [endoplasmic reticulum] → 5 D-glucose[endoplasmic reticulum] + KLMA_30505_G2M9 [endoplasmic reticulum] | several | - | - | -
KLMA_30505_ERNG_FLII_NG_Rot2p_complex ER Glycan trimming II | 5 H2O[endoplasmic reticulum] + KLMA_30505_G2M9 [endoplasmic reticulum] → 5 D-glucose[endoplasmic reticulum] + KLMA_30505_G1M9 [endoplasmic reticulum] | several | - | - | -
KLMA_30505_ERNG_FLIII_NG_Rot2p_complex ER Glycan trimming III | 5 H2O[endoplasmic reticulum] + KLMA_30505_G1M9 [endoplasmic reticulum] → 5 D-glucose[endoplasmic reticulum] + KLMA_30505_M9 [endoplasmic reticulum] | several | - | - | -
KLMA_30505_ERNG_FLIV_NG_Mns1p_complex ER demanosylation I | 5 H2O[endoplasmic reticulum] + KLMA_30505_M9 [endoplasmic reticulum] → 5 D-mannose [endoplasmic reticulum] + KLMA_30505_M8 [endoplasmic reticulum] | several | - | - | -
KLMA_30505_M8_COPII_TransM_ERGL1B_sec_Sec12p_Sar1p_Sec23p_Sec24p_Bet1p_Bos1p_complex Pre budding complex forming for soluble proteins | H2O[endoplasmic reticulum] + GTP [endoplasmic reticulum] + KLMA_30505_M8 [endoplasmic reticulum] → H+[endoplasmic reticulum] + GDP [endoplasmic reticulum] + phosphate [endoplasmic reticulum] + KLMA_30505_M8_COP_coated [endoplasmic reticulum] | several | - | - | -
KLMA_30505_M8_COPII_common_ERGLA_Sec12p_Sar1p_Sec23p_Sec24p_Erv29p COPII formation | KLMA_30505_M8_COP_coated [endoplasmic reticulum] → KLMA 30505 M8 COP coated [cytoplasm] | several | - | - | -
KLMA_30505_M8_COPII_common_ERGLA_Ypt1p_Uso1p_bug1p_Bet3p_Bet5p_Trs20p_Trs23p_Trs31p_Trs33p COPII fusion | H2O [cytoplasm] + GTP [cytoplasm] + KLMA 30505 M8 COP coated [cytoplasm] → H+ [cytoplasm] + phosphate [cytoplasm] + GDP [cytoplasm] + KLMA 30505 M8[Golgi] [Golgi] | several | - | - | -
KLMA 30505 M9 ERAD misfold sec Kar2p complex | 14 H2O[endoplasmic reticulum] + 14 ATP [endoplasmic reticulum] + KLMA_30505_M9 [endoplasmic reticulum] → 14 H+[endoplasmic reticulum] + 14 phosphate [endoplasmic reticulum] + 14 ADP [endoplasmic reticulum] + KLMA_30505_M9_misf [endoplasmic reticulum] | several | - | - | -
KLMA_30505_M9_ER demanosylation_s_ERAD3A_sec_Mns1p_complex | 5 H2O[endoplasmic reticulum] + KLMA_30505_M9_misf_G1 [endoplasmic reticulum] → 5 D-mannose [endoplasmic reticulum] + KLMA_30505_M9_misf_G2 [endoplasmic reticulum] | several | - | - | -
KLMA_30505_M9_ERNG_FL_NG_Htm1p_Pdi1P complex ER demanosylation | 5 H2O[endoplasmic reticulum] + KLMA_30505_M9_misf_G2 [endoplasmic reticulum] → 5 D-mannose [endoplasmic reticulum] + KLMA_30505_M9_misf_G3 [endoplasmic reticulum] | several | - | - | -
KLMA 30505 M9 cycle accumulation sec acc kar2p complex | 140 H2O[endoplasmic reticulum] + 140 ATP [endoplasmic reticulum] + KLMA_30505_M9_misf2 [endoplasmic reticulum] → 140 H+[endoplasmic reticulum] + 140 phosphate [endoplasmic reticulum] + 140 ADP [endoplasmic reticulum] + KLMA_30505_M9_misfolding_acc [endoplasmic reticulum] | several | - | - | -
KLMA 30509 ERAD misfold sec Kar2p complex | 14 H2O[endoplasmic reticulum] + 14 ATP [endoplasmic reticulum] + KLMA_30509 [endoplasmic reticulum] → 14 H+[endoplasmic reticulum] + 14 phosphate [endoplasmic reticulum] + 14 ADP [endoplasmic reticulum] + KLMA_30509_misf [endoplasmic reticulum] | several | - | - | -
KLMA 30509 cycle accumulation sec acc kar2p complex | 140 H2O[endoplasmic reticulum] + 140 ATP [endoplasmic reticulum] + KLMA_30509_misf2 [endoplasmic reticulum] → 140 H+[endoplasmic reticulum] + 140 phosphate [endoplasmic reticulum] + 140 ADP [endoplasmic reticulum] + KLMA_30509_misfolding_acc [endoplasmic reticulum] | several | - | - | -
KLMA_30509_COPII_TransM_ERGL1B_sec_Sec12p_Sar1p_Sec23p_Sec24p_Bet1p_Bos1p_complex Pre budding complex forming for soluble proteins | H2O[endoplasmic reticulum] + GTP [endoplasmic reticulum] + KLMA_30509 [endoplasmic reticulum] → H+[endoplasmic reticulum] + GDP [endoplasmic reticulum] + phosphate [endoplasmic reticulum] + KLMA_30509_COP_coated [endoplasmic reticulum] | several | - | - | -
KLMA_30509_COPII_common_ERGLA_Sec12p_Sar1p_Sec23p_Sec24p_Erv29p COPII formation | KLMA_30509_COP_coated [endoplasmic reticulum] → KLMA 30509 COP coated [cytoplasm] | several | - | - | -
KLMA_30509_COPII_common_ERGLA_Ypt1p_Uso1p_bug1p_Bet3p_Bet5p_Trs20p_Trs23p_Trs31p_Trs33p COPII fusion | H2O [cytoplasm] + GTP [cytoplasm] + KLMA 30509 COP coated [cytoplasm] → H+ [cytoplasm] + phosphate [cytoplasm] + GDP [cytoplasm] + KLMA_30509[Golgi] [Golgi] | several | - | - | -
KLMA_30539_ERNG_FLI_NG_Cwh41p_complex ER Glycan trimming I | 6 H2O[endoplasmic reticulum] + KLMA_30539_G3M9 [endoplasmic reticulum] → 6 D-glucose[endoplasmic reticulum] + KLMA_30539_G2M9 [endoplasmic reticulum] | several | - | - | -
KLMA_30539_ERNG_FLII_NG_Rot2p_complex ER Glycan trimming II | 6 H2O[endoplasmic reticulum] + KLMA_30539_G2M9 [endoplasmic reticulum] → 6 D-glucose[endoplasmic reticulum] + KLMA_30539_G1M9 [endoplasmic reticulum] | several | - | - | -
KLMA_30539_ERNG_FLIII_NG_Rot2p_complex ER Glycan trimming III | 6 H2O[endoplasmic reticulum] + KLMA_30539_G1M9 [endoplasmic reticulum] → 6 D-glucose[endoplasmic reticulum] + KLMA_30539_M9 [endoplasmic reticulum] | several | - | - | -
KLMA_30539_ERNG_FLIV_NG_Mns1p_complex ER demanosylation I | 6 H2O[endoplasmic reticulum] + KLMA_30539_M9 [endoplasmic reticulum] → 6 D-mannose [endoplasmic reticulum] + KLMA_30539_M8 [endoplasmic reticulum] | several | - | - | -
KLMA_30539_M8_COPII_TransM_ERGL1B_sec_Sec12p_Sar1p_Sec23p_Sec24p_Bet1p_Bos1p_complex Pre budding complex forming for soluble proteins | H2O[endoplasmic reticulum] + GTP [endoplasmic reticulum] + KLMA_30539_M8 [endoplasmic reticulum] → H+[endoplasmic reticulum] + GDP [endoplasmic reticulum] + phosphate [endoplasmic reticulum] + KLMA_30539_M8_COP_coated [endoplasmic reticulum] | several | - | - | -
KLMA_30539_M8_COPII_common_ERGLA_Sec12p_Sar1p_Sec23p_Sec24p_Erv29p COPII formation | KLMA_30539_M8_COP_coated [endoplasmic reticulum] → KLMA 30539 M8 COP coated [cytoplasm] | several | - | - | -
KLMA_30539_M8_COPII_common_ERGLA_Ypt1p_Uso1p_bug1p_Bet3p_Bet5p_Trs20p_Trs23p_Trs31p_Trs33p COPII fusion | H2O [cytoplasm] + GTP [cytoplasm] + KLMA 30539 M8 COP coated [cytoplasm] → H+ [cytoplasm] + phosphate [cytoplasm] + GDP [cytoplasm] + KLMA 30539 M8[Golgi] [Golgi] | several | - | - | -
KLMA 30539 M9 ERAD misfold sec Kar2p complex | 16 H2O[endoplasmic reticulum] + 16 ATP [endoplasmic reticulum] + KLMA_30539_M9 [endoplasmic reticulum] → 16 H+[endoplasmic reticulum] + 16 phosphate [endoplasmic reticulum] + 16 ADP [endoplasmic reticulum] + KLMA_30539_M9_misf [endoplasmic reticulum] | several | - | - | -
KLMA_30539_M9_ER demanosylation_s_ERAD3A_sec_Mns1p_complex | 6 H2O[endoplasmic reticulum] + KLMA_30539_M9_misf_G1 [endoplasmic reticulum] → 6 D-mannose [endoplasmic reticulum] + KLMA_30539_M9_misf_G2 [endoplasmic reticulum] | several | - | - | -
KLMA_30539_M9_ERNG_FL_NG_Htm1p_Pdi1P complex ER demanosylation | 6 H2O[endoplasmic reticulum] + KLMA_30539_M9_misf_G2 [endoplasmic reticulum] → 6 D-mannose [endoplasmic reticulum] + KLMA_30539_M9_misf_G3 [endoplasmic reticulum] | several | - | - | -
KLMA 30539 M9 cycle accumulation sec acc kar2p complex | 160 H2O[endoplasmic reticulum] + 160 ATP [endoplasmic reticulum] + KLMA_30539_M9_misf2 [endoplasmic reticulum] → 160 H+[endoplasmic reticulum] + 160 phosphate [endoplasmic reticulum] + 160 ADP [endoplasmic reticulum] + KLMA_30539_M9_misfolding_acc [endoplasmic reticulum] | several | - | - | -
KLMA_30545_ERNG_FLI_NG_Cwh41p_complex ER Glycan trimming I | 5 H2O[endoplasmic reticulum] + KLMA_30545_G3M9 [endoplasmic reticulum] → 5 D-glucose[endoplasmic reticulum] + KLMA_30545_G2M9 [endoplasmic reticulum] | several | - | - | -
KLMA_30545_ERNG_FLII_NG_Rot2p_complex ER Glycan trimming II | 5 H2O[endoplasmic reticulum] + KLMA_30545_G2M9 [endoplasmic reticulum] → 5 D-glucose[endoplasmic reticulum] + KLMA_30545_G1M9 [endoplasmic reticulum] | several | - | - | -
KLMA_30545_ERNG_FLIII_NG_Rot2p_complex ER Glycan trimming III | 5 H2O[endoplasmic reticulum] + KLMA_30545_G1M9 [endoplasmic reticulum] → 5 D-glucose[endoplasmic reticulum] + KLMA_30545_M9 [endoplasmic reticulum] | several | - | - | -
KLMA_30545_ERNG_FLIV_NG_Mns1p_complex ER demanosylation I | 5 H2O[endoplasmic reticulum] + KLMA_30545_M9 [endoplasmic reticulum] → 5 D-mannose [endoplasmic reticulum] + KLMA_30545_M8 [endoplasmic reticulum] | several | - | - | -
KLMA_30545_M8_COPII_TransM_ERGL1B_sec_Sec12p_Sar1p_Sec23p_Sec24p_Bet1p_Bos1p_complex Pre budding complex forming for soluble proteins | H2O[endoplasmic reticulum] + GTP [endoplasmic reticulum] + KLMA_30545_M8 [endoplasmic reticulum] → H+[endoplasmic reticulum] + GDP [endoplasmic reticulum] + phosphate [endoplasmic reticulum] + KLMA_30545_M8_COP_coated [endoplasmic reticulum] | several | - | - | -
KLMA_30545_M8_COPII_common_ERGLA_Sec12p_Sar1p_Sec23p_Sec24p_Erv29p COPII formation | KLMA_30545_M8_COP_coated [endoplasmic reticulum] → KLMA 30545 M8 COP coated [cytoplasm] | several | - | - | -
KLMA_30545_M8_COPII_common_ERGLA_Ypt1p_Uso1p_bug1p_Bet3p_Bet5p_Trs20p_Trs23p_Trs31p_Trs33p COPII fusion | H2O [cytoplasm] + GTP [cytoplasm] + KLMA 30545 M8 COP coated [cytoplasm] → H+ [cytoplasm] + phosphate [cytoplasm] + GDP [cytoplasm] + KLMA 30545 M8[Golgi] [Golgi] | several | - | - | -
KLMA 30545 M9 ERAD misfold sec Kar2p complex | 10 H2O[endoplasmic reticulum] + 10 ATP [endoplasmic reticulum] + KLMA_30545_M9 [endoplasmic reticulum] → 10 H+[endoplasmic reticulum] + 10 phosphate [endoplasmic reticulum] + 10 ADP [endoplasmic reticulum] + KLMA_30545_M9_misf [endoplasmic reticulum] | several | - | - | -